One subsystem of Gut microbiome atlas model msp_1404, a genome-scale metabolic model of Prevotella bivia (metagenomic species pangenome msp_1404): 3 reactions.
The model file names no subsystems; reactions are grouped by the subsystem or pathway that their identifiers have in BiGG, VMH, KEGG or MetaCyc, so a group may be only a fragment of its pathway.

reaction | equation | compartment | EC | gene rule | PMID
rxn07679 | H2O + trans-2-Enoyl-OPC8-CoA → 3-Hydroxy-OPC8-CoA | cytosol | 4.2.1.17, 4.2.1.74 | - | -
rxn07683 | H2O + trans-2-Enoyl-OPC6-CoA → 3-Hydroxy-OPC6-CoA | cytosol | 4.2.1.17, 4.2.1.74 | - | -
rxn07687 | H2O + trans-2-Enoyl-OPC4-CoA → 3-Hydroxy-OPC4-CoA | cytosol | 4.2.1.17, 4.2.1.74 | - | -

Subsystem: alpha-Linolenic acid metabolism